Cardiolipin Biosynthesis CL(i-12:0/a-13:0/a-25:0/i-12:0)[rac] (SMP0356929)

Organism: Homo sapiens
Category: Metabolite Pathway / Metabolic

Reactions among these elements:
1. Dihydroxyacetone phosphate + NADH => Glycerol 3-phosphate + NAD; catalyst: Glycerol-3-phosphate dehydrogenase [NAD(+)], cytoplasmic (GPD1)
2. Isododecanoyl-CoA + Glycerol 3-phosphate => Coenzyme A + LysoPA(i-12:0/0:0); catalyst: Glycerol-3-phosphate acyltransferase (GPAM)
3. LysoPA(i-12:0/0:0) + Anteisotridecanoyl-CoA => PA(i-12:0/a-13:0) + Coenzyme A; catalyst: 1-Acyl-sn-glycerol-3-phosphate acyltransferase epsilon (AGPAT5)
4. Cytidine triphosphate + PA(i-12:0/a-13:0) => Pyrophosphate + CDP-DG(i-12:0/a-13:0); catalyst: Phosphatidate cytidylyltransferase 2 (CDS2)
5. CDP-DG(i-12:0/a-13:0) + Glycerol 3-phosphate => PGP(i-12:0/a-13:0) + Cytidine monophosphate; catalyst: CDP-diacylglycerol--glycerol-3-phosphate 3-phosphatidyltransferase, mitochondrial (PGS1)

Proteins:
Glycerol-3-phosphate dehydrogenase [NAD(+)], cytoplasmic (GPD1, P21695); 1-Acyl-sn-glycerol-3-phosphate acyltransferase epsilon (AGPAT5, Q9NUQ2); Phosphatidate cytidylyltransferase 2 (CDS2, O95674); CDP-diacylglycerol--glycerol-3-phosphate 3-phosphatidyltransferase, mitochondrial (PGS1, Q32NB8); Phosphatidylglycerophosphatase and protein-tyrosine phosphatase 1 (PTPMT1, Q8WUK0); Cardiolipin synthase (CRLS1, Q9UJA2); Glycerol-3-phosphate acyltransferase

Genes in the diagram:
GPAM

Metabolites:
Anteisotridecanoyl-CoA; CDP-DG(a-25:0/i-12:0); CDP-DG(i-12:0/a-13:0); Coenzyme A; Cytidine monophosphate; Cytidine triphosphate; Dihydroxyacetone phosphate; Glycerol 3-phosphate; Hydrogen Ion; Isododecanoyl-CoA; LysoPA(i-12:0/0:0); NAD; NADH; PA(i-12:0/a-13:0); PG(16:0/16:0); PGP(i-12:0/a-13:0); Phosphate; Pyrophosphate; Water

Description:
Cardiolipin (CL) is an important component of the inner mitochondrial membrane where it constitutes about 20% of the total lipid composition. It is essential for the optimal function of numerous enzymes that are involved in mitochondrial energy metabolism (Wikipedia). Cardiolipin biosynthesis occurs mainly in the mitochondria, but there also exists an alternative synthesis route for CDP-diacylglycerol that takes place in the endoplasmic reticulum. This second route may supplement this pathway. All membrane-localized enzymes are coloured dark green in the image. First, dihydroxyacetone phosphate (or glycerone phosphate) from glycolysis is used by the cytosolic enzyme glycerol-3-phosphate dehydrogenase [NAD(+)] to synthesize sn-glycerol 3-phosphate. Second, the mitochondrial outer membrane enzyme glycerol-3-phosphate acyltransferase esterifies an acyl-group to the sn-1 position of sn-glycerol 3-phosphate to form 1-acyl-sn-glycerol 3-phosphate (lysophosphatidic acid or LPA). Third, the enzyme 1-acyl-sn-glycerol-3-phosphate acyltransferase converts LPA into phosphatidic acid (PA or 1,2-diacyl-sn-glycerol 3-phosphate) by esterifying an acyl-group to the sn-2 position of the glycerol backbone. PA is then transferred to the inner mitochondrial membrane to continue cardiolipin synthesis. Fourth, magnesium-dependent phosphatidate cytidylyltransferase catalyzes the conversion of PA into CDP-diacylglycerol. Fifth, CDP-diacylglycerol--glycerol-3-phosphate 3-phosphatidyltransferase synthesizes phosphatidylglycerophosphate (PGP). Sixth, phosphatidylglycerophosphatase and protein-tyrosine phosphatase dephosphorylates PGP to form phosphatidylglycerol (PG). Last, cardiolipin synthase catalyzes the synthesis of cardiolipin by transferring a phosphatidyl group from a second CDP-diacylglycerol to PG. It requires a divalent metal cation cofactor.

References:
PMID 16678169, PMID 21173190, PMID 22409430, PMID 16460752, PMID 24549054, PMID 7772607, PMID 14702039, PMID 17974005